Glutathione metabolism in Limosilactobacillus fermentum
Subsystem of Lactobacillus fermentum 28-3-CHN (Tjmoutinho/Lactobacillus), a genome-scale metabolic model of Limosilactobacillus fermentum. It holds 3 reactions and 7 genes.
The model file names no subsystems; reactions are grouped by the subsystem or pathway that their identifiers have in BiGG, VMH, KEGG or MetaCyc, so a group may be only a fragment of its pathway.

- H2O + Cys-Gly ⇌ Glycine + L-Cysteine in the cytosol. L-cysteinylglycine dipeptidase (EC 3.4.11.1, 3.4.11.2, 3.4.11.23), encoded by 575599_._3_._peg_._887 or 575599_._3_._peg_._1556.
- ATP + L-Glutamate + L-Cysteine → ADP + Phosphate + H+ + gamma-Glutamylcysteine in the cytosol. L-Glutamate:L-cysteine gamma-ligase (ADP-forming) (EC 6.3.2.2), encoded by 575599_._3_._peg_._1649 or 575599_._3_._peg_._2 or 575599_._3_._peg_._879 or 575599_._3_._peg_._953.
- 2 GSH + H2S2O3 ⇌ H+ + Sulfite + Oxidized glutathione + H2S in the cytosol. Thiosulfate:thiol sulfurtransferase (EC 2.8.1.3), encoded by 575599_._3_._peg_._15.